195.3313 (emmamglass/PATHGENN): Inositol phosphate metabolism
Organism: Campylobacter coli
4 reactions and 4 genes.
The model file names no subsystems; reactions are grouped by the subsystem or pathway that their identifiers have in BiGG, VMH, KEGG or MetaCyc, so a group may be only a fragment of its pathway.
Gene identifiers with a prefix, such as cspf:CSF_1180, appear to be sequence matches in KEGG and can belong to other species.

reaction | equation | compartment | EC | gene rule | PMID
D-Chiro-Inositol:Nad+ Oxidoreductase | (+)-chiro-inositol + NAD <-> (2R,3R,4S,5S,6R)-2,3,4,5,6-pentahydroxycyclohexanone + NADH + H+ | cytosol | 1.1.1.18, 1.1.1.369 | cspf:CSF_1180 or bfa:Bfae_00380 | -
1D-myo-Inositol 1-phosphate phosphohydrolase | Inositol 1-phosphate + H2O -> Phosphate + L-Inositol | cytosol | 3.1.3.25 | ccc:G157_08045 | -
1D-myo-Inositol 4-phosphate phosphohydrolase | Inositol 4-phosphate + H2O -> Phosphate + L-Inositol | cytosol | 3.1.3.25 | ccc:G157_08045 | -
2,4,6/3,5-Pentahydroxycyclohexanone hydro-lyase | 2-Inosose -> DKDI + H2O | cytosol | 4.2.1.44 | vne:CFK40_03845 | -